A KEGG organism pathway
Organism: Malus sylvestris (European crab apple) (Eukaryotes > Plants > Eudicots > Rose family) (part 4 of 13)
Derived from the reference map by orthology, which does not show that the pathway is active here.

[Reaction sequence 30]
3. dUTP <=> dUMP. dUTP + H2O <=> dUMP + Diphosphate (R02100, EC 3.6.1.23). Catalysed by dUTP diphosphatase: 126603893, 126633437, 126633438.
4. dUMP <=> dTMP. dUMP + 5,10-Methylenetetrahydrofolate <=> Dihydrofolate + dTMP (R02101, EC 2.1.1.45). Catalysed by dihydrofolate reductase / thymidylate synthase: 126586977, 126622017.
5. dTMP <=> dTDP. ATP + dTMP <=> ADP + dTDP (R02094, EC 2.7.4.9). Catalysed by dTMP kinase: LOC126582668 (126582668), LOC126612456 (126612456).
6. dTDP <=> dTTP. ATP + dTDP <=> ADP + dTTP (R02093, EC 2.7.4.6). Catalysed by nucleoside-diphosphate kinase: 126599668, NDPK2, 126625316, 126626688, NDPK1.

[Reaction sequence 31]
1. IMP <=> Xanthosine 5'-phosphate. IMP + NAD+ + H2O <=> Xanthosine 5'-phosphate + NADH + H+ (R01130, EC 1.1.1.205). Catalysed by IMP dehydrogenase: 126586787, 126586788, 126624598.
2. Xanthosine 5'-phosphate <=> GMP. ATP + Xanthosine 5'-phosphate + Ammonia <=> AMP + Diphosphate + GMP (R01230, EC 6.3.5.2). Catalysed by GMP synthase (glutamine-hydrolysing): LOC126600634 (126600634), LOC126626415 (126626415). Alternatively: ATP + Xanthosine 5'-phosphate + L-Glutamine + H2O <=> AMP + Diphosphate + GMP + L-Glutamate (R01231, EC 6.3.5.2). Catalysed by GMP synthase (glutamine-hydrolysing): LOC126600634, LOC126626415.
3. GMP <=> GDP. ATP + GMP <=> ADP + GDP (R00332, EC 2.7.4.8). Catalysed by guanylate kinase: 126593049, 126596822, 126599247, 126606373.
4. GDP <=> GTP. ATP + GDP <=> ADP + GTP (R00330, EC 2.7.4.6). Catalysed by nucleoside-diphosphate kinase: 126599668, NDPK2, 126625316, 126626688, NDPK1.

[Reaction sequence 32]
1. UMP <=> UDP. ATP + UMP <=> ADP + UDP (R00158, EC 2.7.4.14, 2.7.4.22). Catalysed by uridylate kinase: 126603304, 126629491; UMP-CMP kinase: 126619769, 126627839, 126628911, 126630681.
2. UDP <=> UTP. ATP + UDP <=> ADP + UTP (R00156, EC 2.7.4.6). Catalysed by nucleoside-diphosphate kinase: 126599668, NDPK2, 126625316, 126626688, NDPK1.
3. UTP <=> CTP. ATP + UTP + Ammonia <=> ADP + Orthophosphate + CTP (R00571, EC 6.3.4.2). Catalysed by CTP synthase: 126586016, 126586979, 126589567, 126615838, 126621588, 126621999. Alternatively: ATP + UTP + L-Glutamine + H2O <=> ADP + Orthophosphate + CTP + L-Glutamate (R00573, EC 6.3.4.2). Catalysed by CTP synthase: 126586016, 126586979, 126589567, 126615838, 126621588, 126621999.
4. CTP <=> CDP. ATP + CDP <=> ADP + CTP (R00570, EC 2.7.4.6). Catalysed by nucleoside-diphosphate kinase: 126599668, NDPK2, 126625316, 126626688, NDPK1.

[Reaction sequence 33]
1. L-Phenylalanine <=> trans-Cinnamate. Reaction R00697 (LOC126593024, LOC126617791, LOC126619686, LOC126628842), as in step 1 of reaction sequence 6.
2. trans-Cinnamate <=> 4-Coumarate. Reaction R02253 (C4H, LOC126614664, LOC126614665, LOC126614666, LOC126614668), as in step 2 of reaction sequence 6.
3. 4-Coumarate <=> p-Coumaroyl-CoA. Reaction R01616 (126589549, 126596367, 126596716, ACOS5, 126599487, 126599488, 126600049, 126609031, 126611212, 126616581, 126625355, 126625942, 126628593), as in step 4 of reaction sequence 6.
4. p-Coumaroyl-CoA <=> Naringenin chalcone. p-Coumaroyl-CoA + 3 Malonyl-CoA <=> Naringenin chalcone + 4 CoA + 3 CO2 (R01613, EC 2.3.1.74). Catalysed by chalcone synthase: LOC126597529 (126597529), LOC126619846 (126619846), LOC126619847 (126619847), LOC126619848 (126619848).
5. Naringenin chalcone <=> Naringenin. Naringenin <=> Naringenin chalcone (R02446, EC 5.5.1.6). Catalysed by chalcone isomerase: LOC126630392 (126630392), LOC126632279 (126632279).

[Reaction sequence 34]
1. L-Tyrosine <=> 3-(4-Hydroxyphenyl)pyruvate. L-Tyrosine + 2-Oxoglutarate <=> 3-(4-Hydroxyphenyl)pyruvate + L-Glutamate (R00734, EC 2.6.1.1, 2.6.1.5, 2.6.1.9). Catalysed by aspartate aminotransferase, chloroplastic: 126631857; tyrosine aminotransferase: 126588827, 126610961, 126610962, 126614344; histidinol-phosphate aminotransferase: LOC126592801; aspartate aminotransferase, cytoplasmic: 126601379, 126631920, 126633405; aspartate aminotransferase, mitochondrial: ASP1; bifunctional aspartate aminotransferase and glutamate/aspartate-prephenate aminotransferase: 126602376.
2. 3-(4-Hydroxyphenyl)pyruvate <=> Homogentisate. 3-(4-Hydroxyphenyl)pyruvate + Oxygen <=> Homogentisate + CO2 (R02521, EC 1.13.11.27). Catalysed by 4-hydroxyphenylpyruvate dioxygenase: PDS1 (126611153).
3. Homogentisate <=> 4-Maleylacetoacetate. Homogentisate + Oxygen <=> 4-Maleylacetoacetate (R02519, EC 1.13.11.5). Catalysed by homogentisate 1,2-dioxygenase: HGO (126615083).
4. 4-Maleylacetoacetate <=> 4-Fumarylacetoacetate (R03181, EC 5.2.1.2). Catalysed by maleylacetoacetate isomerase: LOC126604090 (126604090), LOC126613845 (126613845), LOC126631791 (126631791).
5. 4-Fumarylacetoacetate <=> Acetoacetate + Fumarate. Acetoacetate + Fumarate <=> 4-Fumarylacetoacetate + H2O (R01364, EC 3.7.1.2). Catalysed by fumarylacetoacetase: 126585799.

[Reaction sequence 35]
1. beta-D-Glucose 6-phosphate <=> D-Glucono-1,5-lactone 6-phosphate. beta-D-Glucose 6-phosphate + NADP+ <=> D-Glucono-1,5-lactone 6-phosphate + NADPH + H+ (R02736, EC 1.1.1.363, 1.1.1.49). Catalysed by glucose-6-phosphate 1-dehydrogenase: 126582218, 126583306, 126597283, G6PD2 (126608687), 126612006, G6PD4 (126619383). Alternatively: beta-D-Glucose 6-phosphate + NAD+ <=> D-Glucono-1,5-lactone 6-phosphate + NADH + H+ (R10907, EC 1.1.1.363). Catalysed by glucose-6-phosphate 1-dehydrogenase: 126582218, 126583306, 126597283, G6PD2, 126612006, G6PD4.
2. D-Glucono-1,5-lactone 6-phosphate <=> 6-Phospho-D-gluconate. D-Glucono-1,5-lactone 6-phosphate + H2O <=> 6-Phospho-D-gluconate (R02035, EC 3.1.1.31). Catalysed by 6-phosphogluconolactonase: 126608498.
3. 6-Phospho-D-gluconate <=> D-Ribulose 5-phosphate. 6-Phospho-D-gluconate + NADP+ <=> D-Ribulose 5-phosphate + CO2 + NADPH + H+ (R01528, EC 1.1.1.44). Catalysed by 6-phosphogluconate dehydrogenase: LOC126582987 (126582987), LOC126598849 (126598849), LOC126611037 (126611037). Alternatively: 6-Phospho-D-gluconate + NAD+ <=> D-Ribulose 5-phosphate + CO2 + NADH + H+ (R10221, EC 1.1.1.343). Catalysed by 6-phosphogluconate dehydrogenase: LOC126582987, LOC126598849, LOC126611037.

[Reaction sequence 36]
1. Pimeloyl-[acyl-carrier protein] <=> 8-Amino-7-oxononanoate. Pimeloyl-[acyl-carrier protein] + L-Alanine <=> 8-Amino-7-oxononanoate + Acyl-carrier protein + CO2 (R10124, EC 2.3.1.47). Catalysed by 8-amino-7-oxononanoate synthase: BIOF (126604621).
2. New starting compound: Pimeloyl-CoA <=> 8-Amino-7-oxononanoate. Pimeloyl-CoA + L-Alanine <=> 8-Amino-7-oxononanoate + CoA + CO2 (R03210, EC 2.3.1.47). Catalysed by 8-amino-7-oxononanoate synthase: BIOF.
3. 8-Amino-7-oxononanoate <=> 7,8-Diaminononanoate. S-Adenosyl-L-methionine + 8-Amino-7-oxononanoate <=> S-Adenosyl-4-methylthio-2-oxobutanoate + 7,8-Diaminononanoate (R03231, EC 2.6.1.62). Catalysed by bifunctional dethiobiotin synthetase / spermidine---8-amino-7-oxononanoate transaminase: BIO1 (126596178).
4. 7,8-Diaminononanoate <=> Dethiobiotin. ATP + 7,8-Diaminononanoate + CO2 <=> ADP + Orthophosphate + Dethiobiotin (R03182, EC 6.3.3.3). Catalysed by bifunctional dethiobiotin synthetase / spermidine---8-amino-7-oxononanoate transaminase: BIO1.
5. Dethiobiotin <=> Biotin. Dethiobiotin + Sulfur donor + 2 S-Adenosyl-L-methionine + 2 e- + 2 H+ <=> Biotin + 2 L-Methionine + 2 5'-Deoxyadenosine (R01078, EC 2.8.1.6). Catalysed by biotin synthase: BIO2 (126618431).

[Reaction sequence 37]
1. (Glc)3 (GlcNAc)2 (Man)9 (Asn)1 <=> (Glc)2 (GlcNAc)2 (Man)9 (Asn)1. H2O + G00009 <=> beta-D-Glucose + G00171 (R05979, EC 3.2.1.106). Catalysed by mannosyl-oligosaccharide glucosidase: 126596980, 126608145, 126608146.
2. (Glc)2 (GlcNAc)2 (Man)9 (Asn)1 <=> (Glc)1 (GlcNAc)2 (Man)9 (Asn)1. H2O + G00171 <=> D-Glucose + G00010 (R05980, EC 3.2.1.207). Catalysed by mannosyl-oligosaccharide alpha-1,3-glucosidase: RSW3 (126601914).
3. (Glc)1 (GlcNAc)2 (Man)9 (Asn)1 <=> (GlcNAc)2 (Man)9 (Asn)1. H2O + G00010 <=> D-Glucose + G00011 (R05981, EC 3.2.1.207). Catalysed by mannosyl-oligosaccharide alpha-1,3-glucosidase: RSW3.
4. (GlcNAc)2 (Man)9 (Asn)1 <=> (GlcNAc)2 (Man)8 (Asn)1. H2O + G00011 <=> D-Mannose + G10694 (R06722, EC 3.2.1.209). Catalysed by endoplasmic reticulum Man9GlcNAc2 1,2-alpha-mannosidase: 126585793, 126621123.
5. (GlcNAc)2 (Man)8 (Asn)1 <=> (GlcNAc)2 (Man)5 (Asn)1. G10694 + 3 H2O <=> G00012 + 3 D-Mannose (R12479, EC 3.2.1.113). Catalysed by mannosyl-oligosaccharide alpha-1,2-mannosidase: 126583982, 126596495, 126611362.

[Reaction sequence 38]
1. D-Glucose 1-phosphate <=> UDP-glucose. UTP + D-Glucose 1-phosphate <=> Diphosphate + UDP-glucose (R00289, EC 2.7.7.64, 2.7.7.9). Catalysed by UTP--glucose-1-phosphate uridylyltransferase: 126582157, 126603786, 126612505; UDP-sugar pyrophosphorylase: USP (126604195); UTP---glucose-1-phosphate uridylyltransferase: UGP3 (126630410).
2. UDP-glucose <=> Amylose. UDP-glucose + Amylose <=> UDP + Amylose (R00292, EC 2.4.1.242). Catalysed by granule-bound starch synthase: 126626764.
3. From the substrate of step 1: D-Glucose 1-phosphate <=> ADP-glucose. ATP + D-Glucose 1-phosphate <=> Diphosphate + ADP-glucose (R00948, EC 2.7.7.27). Catalysed by glucose-1-phosphate adenylyltransferase: 126582258, 126585422, 126597242, 126600400, 126603412, 126603782, 126608088, 126609721, 126623608, 126631632.
4. ADP-glucose <=> Amylose. ADP-glucose + Amylose <=> ADP + Amylose (R02421, EC 2.4.1.21, 2.4.1.242). Catalysed by starch synthase: 126586350; granule-bound starch synthase: 126626764.
5. Amylose <=> Starch (R02110, EC 2.4.1.18). Catalysed by 1,4-alpha-glucan branching enzyme: 126631079.

[Reaction sequence 39]
1. GTP <=> (8S)-3',8-Cyclo-7,8-dihydroguanosine 5'-triphosphate. GTP + S-Adenosyl-L-methionine + Reduced acceptor <=> (8S)-3',8-Cyclo-7,8-dihydroguanosine 5'-triphosphate + 5'-Deoxyadenosine + L-Methionine + Acceptor (R09394, EC 4.1.99.22). Catalysed by GTP 3',8-cyclase: CNX2 (126598414).
2. (8S)-3',8-Cyclo-7,8-dihydroguanosine 5'-triphosphate <=> Precursor Z. (8S)-3',8-Cyclo-7,8-dihydroguanosine 5'-triphosphate + H2O <=> Precursor Z + Diphosphate (R11372, EC 4.6.1.17). Catalysed by cyclic pyranopterin monophosphate synthase: CNX3 (126627786).
3. Precursor Z <=> Molybdopterin. Precursor Z + 2 Thiocarboxy-[sulfur-carrier protein] <=> Molybdopterin + 2 Sulfur-carrier protein (R09395, EC 2.8.1.12). Catalysed by molybdopterin synthase catalytic subunit: 126616142.
4. Molybdopterin <=> Adenylated molybdopterin. ATP + Molybdopterin <=> Diphosphate + Adenylated molybdopterin (R09726, EC 2.7.7.75). Catalysed by gephyrin: B73 (126589482).
5. Adenylated molybdopterin <=> Molybdoenzyme molybdenum cofactor. Adenylated molybdopterin + Molybdate <=> Molybdoenzyme molybdenum cofactor + AMP + H2O (R09735, EC 2.10.1.1). Catalysed by gephyrin: B73.

[Reaction sequence 40 (genes listed for only part of it)]
1. Phosphoenolpyruvate + D-Erythrose 4-phosphate <=> 2-Dehydro-3-deoxy-D-arabino-heptonate 7-phosphate. Reaction R01826. No gene is listed for this step.
2. 2-Dehydro-3-deoxy-D-arabino-heptonate 7-phosphate <=> 3-Dehydroquinate. 2-Dehydro-3-deoxy-D-arabino-heptonate 7-phosphate <=> 3-Dehydroquinate + Orthophosphate (R03083, EC 4.2.3.4). Catalysed by 3-dehydroquinate synthase: LOC126604922 (126604922).
3. 3-Dehydroquinate <=> 3-Dehydroshikimate. 3-Dehydroquinate <=> 3-Dehydroshikimate + H2O (R03084, EC 4.2.1.10). Catalysed by 3-dehydroquinate dehydratase / shikimate dehydrogenase: 126594245, 126602098.
4. 3-Dehydroshikimate <=> Shikimate. Shikimate + NADP+ <=> 3-Dehydroshikimate + NADPH + H+ (R02413, EC 1.1.1.25). Catalysed by 3-dehydroquinate dehydratase / shikimate dehydrogenase: 126594245, 126602098.
5. Shikimate <=> Shikimate 3-phosphate. Reaction R02412. No gene is listed for this step.
6. Shikimate 3-phosphate <=> 5-O-(1-Carboxyvinyl)-3-phosphoshikimate. Reaction R03460. No gene is listed for this step.
7. 5-O-(1-Carboxyvinyl)-3-phosphoshikimate <=> Chorismate. 5-O-(1-Carboxyvinyl)-3-phosphoshikimate <=> Chorismate + Orthophosphate (R01714, EC 4.2.3.5). Catalysed by chorismate synthase: 126623381.

[Reaction sequence 41 (genes listed for only part of it)]
1. L-Glutamate <=> N-Acetyl-L-glutamate. Reaction R00259. No gene is listed for this step.
2. N-Acetyl-L-glutamate <=> N-Acetyl-L-glutamate 5-phosphate. ATP + N-Acetyl-L-glutamate <=> ADP + N-Acetyl-L-glutamate 5-phosphate (R02649, EC 2.7.2.8). Catalysed by acetylglutamate kinase: NAGK (126630958).
3. N-Acetyl-L-glutamate 5-phosphate <=> N-Acetyl-L-glutamate 5-semialdehyde. N-Acetyl-L-glutamate 5-semialdehyde + Orthophosphate + NADP+ <=> N-Acetyl-L-glutamate 5-phosphate + NADPH + H+ (R03443, EC 1.2.1.38). Catalysed by N-acetyl-gamma-glutamyl-phosphate reductase: LOC126587317 (126587317), LOC126620687 (126620687).
4. N-Acetyl-L-glutamate 5-semialdehyde <=> N-Acetylornithine. N-Acetylornithine + 2-Oxoglutarate <=> N-Acetyl-L-glutamate 5-semialdehyde + L-Glutamate (R02283, EC 2.6.1.11). Catalysed by acetylornithine aminotransferase: 126586286.
5. N-Acetylornithine <=> L-Ornithine. N-Acetylornithine + H2O <=> Acetate + L-Ornithine (R00669, EC 3.5.1.16). Catalysed by acetylornithine deacetylase: 126626993.

[Reaction sequence 42]
1. IMP <=> N6-(1,2-Dicarboxyethyl)-AMP. GTP + IMP + L-Aspartate <=> GDP + Orthophosphate + N6-(1,2-Dicarboxyethyl)-AMP (R01135, EC 6.3.4.4). Catalysed by adenylosuccinate synthase: LOC126586693 (126586693), LOC126603163 (126603163), LOC126623293 (126623293).
2. N6-(1,2-Dicarboxyethyl)-AMP <=> AMP. N6-(1,2-Dicarboxyethyl)-AMP <=> Fumarate + AMP (R01083, EC 4.3.2.2). Catalysed by adenylosuccinate lyase: 126619312.
3. AMP <=> ADP. ATP + AMP <=> 2 ADP (R00127, EC 2.7.4.3). Catalysed by adenylate kinase: 126593675, 126599682, AMK2 (126603519), 126610954, 126614036, 126618840, 126626085, 126627369, 126630576, 126632127, 126633373, 126633570; adenylate kinase: AAK6 (126587546).
4. ADP <=> ATP. ATP + NDP <=> ADP + Nucleoside triphosphate (R00331, EC 2.7.4.6). Catalysed by nucleoside-diphosphate kinase: 126599668, NDPK2, 126625316, 126626688, NDPK1.

[Reaction sequence 43]
1. 9'-cis-Neoxanthin <=> Xanthoxin. 9'-cis-Neoxanthin + Oxygen <=> Xanthoxin + C25-Allenic-apo-aldehyde (R06952, EC 1.13.11.51). Catalysed by 9-cis-epoxycarotenoid dioxygenase: LOC126587802 (126587802), LOC126587840 (126587840), LOC126595095 (126595095), 126598355, NCED6 (126606991), LOC126607315 (126607315), 126621234, 126624421, 126624477.
2. New starting compound: 9-cis-Violaxanthin <=> Xanthoxin. 9-cis-Violaxanthin + Oxygen <=> Xanthoxin + C25-Epoxy-apo-aldehyde (R06953, EC 1.13.11.51). Catalysed by 9-cis-epoxycarotenoid dioxygenase: LOC126587802, LOC126587840, LOC126595095, 126598355, NCED6, LOC126607315, 126621234, 126624421, 126624477.
3. Xanthoxin <=> Abscisic aldehyde. Xanthoxin + NAD+ <=> Abscisic aldehyde + NADH + H+ (R06954, EC 1.1.1.288). Catalysed by xanthoxin dehydrogenase: 126600708, 126628499, 126628501.
4. Abscisic aldehyde <=> Abscisate. Abscisic aldehyde + H2O + Oxygen <=> Abscisate + Hydrogen peroxide (R06957, EC 1.2.3.14). Catalysed by abscisic-aldehyde oxidase: 126590792, 126617481.

[Reaction sequence 44 (genes listed for only part of it)]
1. Palmitoyl-CoA <=> 3-Dehydrosphinganine. Palmitoyl-CoA + L-Serine <=> 3-Dehydrosphinganine + CoA + CO2 (R01281, EC 2.3.1.50). Catalysed by serine palmitoyltransferase: 126583067, 126605470, 126611517, 126633055.
2. 3-Dehydrosphinganine <=> Sphinganine. Sphinganine + NADP+ <=> 3-Dehydrosphinganine + NADPH + H+ (R02978, EC 1.1.1.102). Catalysed by 3-dehydrosphinganine reductase: 126595137, 126608602.
3. Sphinganine <=> Dihydroceramide. Reaction R06517. No gene is listed for this step.
4. Dihydroceramide <=> N-Acylsphingosine. Dihydroceramide + 2 Ferrocytochrome b5 + Oxygen + 2 H+ <=> N-Acylsphingosine + 2 Ferricytochrome b5 + 2 H2O (R06519, EC 1.14.19.17). Catalysed by sphingolipid 4-desaturase/C4-monooxygenase: 126587218.
5. N-Acylsphingosine <=> Sphingosine. N-Acylsphingosine + H2O <=> Fatty acid + Sphingosine (R01494, EC 3.5.1.23). Catalysed by neutral ceramidase: 126593051, 126614902, 126631630.

[Reaction sequence 45]
1. Phosphoenolpyruvate <=> Oxaloacetate. Reaction R00345 (126582449, 126589924, 126594878, 126608729, 126612062, 126615261), as in step 1 of reaction sequence 29.
2. Oxaloacetate <=> (S)-Malate. (S)-Malate + NADP+ <=> Oxaloacetate + NADPH + H+ (R00343, EC 1.1.1.82). Catalysed by malate dehydrogenase (NADP+): 126588000, 126628159.
3. (S)-Malate <=> Pyruvate + CO2. (S)-Malate + NADP+ <=> Pyruvate + CO2 + NADPH + H+ (R00216, EC 1.1.1.40). Catalysed by malate dehydrogenase (oxaloacetate-decarboxylating)(NADP+): 126582444, 126596316, 126601561, 126603845, 126611048, 126629480, 126632376.
4. Pyruvate <=> Phosphoenolpyruvate. Reaction R00206 (126597639, 126597641, 126606486, 126607690, 126607691), as in step 8 of reaction sequence 29.

[Reaction sequence 46]
1. 3-Methyl-2-oxobutanoic acid + Acetyl-CoA <=> alpha-Isopropylmalate. alpha-Isopropylmalate + CoA <=> Acetyl-CoA + 3-Methyl-2-oxobutanoic acid + H2O (R01213, EC 2.3.3.13). Catalysed by 2-isopropylmalate synthase: 126586461, 126603761, 126623769, 126631364.
2. alpha-Isopropylmalate => (2R,3S)-3-Isopropylmalate. alpha-Isopropylmalate <=> 2-Isopropylmaleate + H2O (R03968, EC 4.2.1.33). Catalysed by 3-isopropylmalate/(R)-2-methylmalate dehydratase small subunit: 126626660. Then: (2R,3S)-3-Isopropylmalate <=> 2-Isopropylmaleate + H2O (R04001, EC 4.2.1.33). Catalysed by 3-isopropylmalate/(R)-2-methylmalate dehydratase small subunit: 126626660.
3. (2R,3S)-3-Isopropylmalate <=> 4-Methyl-2-oxopentanoate. (2R,3S)-3-Isopropylmalate + NAD+ <=> (2S)-2-Isopropyl-3-oxosuccinate + NADH + H+ (R04426, EC 1.1.1.85). Catalysed by 3-isopropylmalate dehydrogenase: 126611335. Then: 4-Methyl-2-oxopentanoate + CO2 <=> (2S)-2-Isopropyl-3-oxosuccinate (R01652). Non-enzymatic.

[Reaction sequence 47]
1. sn-Glycerol 3-phosphate <=> 1-Acyl-sn-glycerol 3-phosphate. sn-Glycerol 3-phosphate + Acyl-CoA <=> 1-Acyl-sn-glycerol 3-phosphate + CoA (R00851, EC 2.3.1.15). Catalysed by glycerol-3-phosphate O-acyltransferase: 126606640, ATS1 (126625713); glycerol-3-phosphate O-acyltransferase 3/4: 126587425, 126624505; glycerol-3-phosphate acyltransferase: 126582459, 126582461, 126592885, 126605365, 126611188, 126612559, 126618335, 126622358, 126627927, 126628782, 126630922, GPAT3 (126634195).
2. 1-Acyl-sn-glycerol 3-phosphate <=> Phosphatidate. Phosphatidate + CoA <=> 1-Acyl-sn-glycerol 3-phosphate + Acyl-CoA (R02241, EC 2.3.1.51). Catalysed by 1-acyl-sn-glycerol-3-phosphate acyltransferase: 126605207, 126613869; lysocardiolipin and lysophospholipid acyltransferase: LPAT5 (126587538), LOC126603794 (126603794), LOC126632152 (126632152); lysophospholipid acyltransferase: 126617624, 126626419; lysophosphatidic acid acyltransferase / lysophosphatidylinositol acyltransferase: LOC126590779 (126590779), LOC126593107 (126593107), LOC126599227 (126599227), LOC126614758 (126614758), LOC126614759 (126614759); TAG lipase / steryl ester hydrolase / phospholipase A2 / LPA acyltransferase: SDP1 (126592791), 126598443.
3. Phosphatidate <=> 1,2-Diacyl-sn-glycerol. Phosphatidate + H2O <=> 1,2-Diacyl-sn-glycerol + Orthophosphate (R02239, EC 3.1.3.4). Catalysed by phosphatidate phosphatase LPIN: LOC126592757 (126592757), LOC126604046 (126604046), LOC126617861 (126617861), LOC126633124 (126633124).
4. 1,2-Diacyl-sn-glycerol <=> Triacylglycerol. Triacylglycerol + CoA <=> 1,2-Diacyl-sn-glycerol + Acyl-CoA (R02251, EC 2.3.1.20). Catalysed by diacylglycerol O-acyltransferase 2, plant: 126605141, 126608632.

[Reaction sequence 48]
1. Octanoyl-[acp] <=> [Lipoyl-carrier protein E2]-N6-octanoyl-L-lysine. Octanoyl-[acp] + Lipoyl-carrier protein E2 <=> [Lipoyl-carrier protein E2]-N6-octanoyl-L-lysine + Acyl-carrier protein (R12427, EC 2.3.1.181). Catalysed by lipoyl(octanoyl) transferase: 126624977.
2. [Lipoyl-carrier protein E2]-N6-octanoyl-L-lysine <=> Enzyme N6-(dihydrolipoyl)lysine. [Lipoyl-carrier protein E2]-N6-octanoyl-L-lysine + [Fe-S] cluster scaffold protein carrying a [4Fe-4S]2+ cluster + 2 S-Adenosyl-L-methionine + 2 Reduced [2Fe-2S] ferredoxin + 8 H+ <=> Enzyme N6-(dihydrolipoyl)lysine + [Fe-S] cluster scaffold protein + 2 Hydrogen sulfide + 4 Fe2+ + 2 L-Methionine + 2 5'-Deoxyadenosine + 2 Oxidized [2Fe-2S] ferredoxin (R12423, EC 2.8.1.8). Catalysed by lipoyl synthase: 126583270, 126610099.
3. From the substrate of step 1: Octanoyl-[acp] <=> [Glycine cleavage system H]-N6-octanoyl-L-lysine. Octanoyl-[acp] + Glycine cleavage system H <=> [Glycine cleavage system H]-N6-octanoyl-L-lysine + Acyl-carrier protein (R12428, EC 2.3.1.181). Catalysed by lipoyl(octanoyl) transferase: 126624977; lipoyl(octanoyl) transferase 2: LIP2 (126616103).
4. [Glycine cleavage system H]-N6-octanoyl-L-lysine <=> Dihydrolipoylprotein. [Glycine cleavage system H]-N6-octanoyl-L-lysine + [Fe-S] cluster scaffold protein carrying a [4Fe-4S]2+ cluster + 2 S-Adenosyl-L-methionine + 2 Reduced [2Fe-2S] ferredoxin + 8 H+ <=> Dihydrolipoylprotein + [Fe-S] cluster scaffold protein + 2 Hydrogen sulfide + 4 Fe2+ + 2 L-Methionine + 2 5'-Deoxyadenosine + 2 Oxidized [2Fe-2S] ferredoxin (R12424, EC 2.8.1.8). Catalysed by lipoyl synthase: 126583270, 126610099.

[Reaction sequence 49]
1. D-Fructose 6-phosphate <=> D-Glucosamine 6-phosphate. L-Glutamine + D-Fructose 6-phosphate <=> L-Glutamate + D-Glucosamine 6-phosphate (R00768, EC 2.6.1.16). Catalysed by glutamine---fructose-6-phosphate transaminase (isomerizing): 126592775, 126618363.
2. D-Glucosamine 6-phosphate <=> N-Acetyl-D-glucosamine 6-phosphate. Acetyl-CoA + D-Glucosamine 6-phosphate <=> CoA + N-Acetyl-D-glucosamine 6-phosphate (R02058, EC 2.3.1.4). Catalysed by glucosamine-phosphate N-acetyltransferase: 126592643, 126599703, 126626677.
3. N-Acetyl-D-glucosamine 6-phosphate <=> N-Acetyl-alpha-D-glucosamine 1-phosphate (R08193, EC 5.4.2.3). Catalysed by phosphoacetylglucosamine mutase: 126626120.
4. N-Acetyl-alpha-D-glucosamine 1-phosphate <=> UDP-N-acetyl-alpha-D-glucosamine. UTP + N-Acetyl-alpha-D-glucosamine 1-phosphate <=> Diphosphate + UDP-N-acetyl-alpha-D-glucosamine (R00416, EC 2.7.7.23). Catalysed by UDP-N-acetylglucosamine/UDP-N-acetylgalactosamine diphosphorylase: 126585896, 126623002.

[Reaction sequence 50]
1. 5-(2-Hydroxyethyl)-4-methylthiazole <=> 4-Methyl-5-(2-phosphooxyethyl)thiazole. ATP + 5-(2-Hydroxyethyl)-4-methylthiazole <=> ADP + 4-Methyl-5-(2-phosphooxyethyl)thiazole (R04448, EC 2.7.1.50). Catalysed by hydroxyethylthiazole kinase: 126596615.
2. New starting compound: 4-Amino-5-hydroxymethyl-2-methylpyrimidine <=> 4-Amino-2-methyl-5-(phosphooxymethyl)pyrimidine. ATP + 4-Amino-5-hydroxymethyl-2-methylpyrimidine <=> ADP + 4-Amino-2-methyl-5-(phosphooxymethyl)pyrimidine (R03471, EC 2.7.1.49). Catalysed by hydroxymethylpyrimidine kinase / phosphomethylpyrimidine kinase / thiamine-phosphate diphosphorylase: TH1 (126602010).
3. 4-Amino-2-methyl-5-(phosphooxymethyl)pyrimidine <=> 4-Amino-5-hydroxymethyl-2-methylpyrimidine diphosphate. ATP + 4-Amino-2-methyl-5-(phosphooxymethyl)pyrimidine <=> ADP + 4-Amino-5-hydroxymethyl-2-methylpyrimidine diphosphate (R04509, EC 2.7.4.7). Catalysed by hydroxymethylpyrimidine kinase / phosphomethylpyrimidine kinase / thiamine-phosphate diphosphorylase: TH1.
4. 4-Amino-5-hydroxymethyl-2-methylpyrimidine diphosphate + 4-Methyl-5-(2-phosphooxyethyl)thiazole <=> Thiamin monophosphate. 4-Amino-5-hydroxymethyl-2-methylpyrimidine diphosphate + 4-Methyl-5-(2-phosphooxyethyl)thiazole <=> Diphosphate + Thiamin monophosphate (R03223, EC 2.5.1.3). Catalysed by hydroxymethylpyrimidine kinase / phosphomethylpyrimidine kinase / thiamine-phosphate diphosphorylase: TH1.

[Reaction sequence 51]
1. Lycopene <=> delta-Carotene (R06963, EC 5.5.1.18). Catalysed by lycopene epsilon-cyclase: LUT2 (126606018).
2. delta-Carotene <=> alpha-Carotene (R06962, EC 5.5.1.19). Catalysed by lycopene beta-cyclase: 126599719.
3. alpha-Carotene <=> Zeinoxanthin. alpha-Carotene + 2 Reduced ferredoxin + H+ + Oxygen <=> Zeinoxanthin + 2 Oxidized ferredoxin + H2O (R07530, EC 1.14.15.24, 1.14.-.-). Catalysed by beta-carotene 3-hydroxylase: LOC126616548 (126616548), 126626478, LOC126629879 (126629879); beta-ring hydroxylase: 126593253, 126618448.
4. Zeinoxanthin <=> Lutein. Zeinoxanthin + [Reduced NADPH---hemoprotein reductase] + Oxygen <=> Lutein + [Oxidized NADPH---hemoprotein reductase] + H2O (R07531, EC 1.14.14.158). Catalysed by carotenoid epsilon hydroxylase: LUT1 (126599597).

[Reaction sequence 52]
1. Violaxanthin <=> Antheraxanthin. Violaxanthin + Ascorbate <=> Antheraxanthin + Dehydroascorbate + H2O (R07178, EC 1.23.5.1). Catalysed by violaxanthin de-epoxidase: NPQ1 (126593923).
2. Antheraxanthin <=> Zeaxanthin. Antheraxanthin + Ascorbate <=> Zeaxanthin + Dehydroascorbate + H2O (R07179, EC 1.23.5.1). Catalysed by violaxanthin de-epoxidase: NPQ1.
3. Zeaxanthin <=> Antheraxanthin. Zeaxanthin + 2 Reduced ferredoxin + 2 H+ + Oxygen <=> Antheraxanthin + 2 Oxidized ferredoxin + H2O (R06946, EC 1.14.15.21). Catalysed by zeaxanthin epoxidase: 126586124, 126598320, 126602040, 126628523.
4. Antheraxanthin <=> Violaxanthin. Antheraxanthin + 2 Reduced ferredoxin + 2 H+ + Oxygen <=> Violaxanthin + 2 Oxidized ferredoxin + H2O (R06947, EC 1.14.15.21). Catalysed by zeaxanthin epoxidase: 126586124, 126598320, 126602040, 126628523.

[Reaction sequence 53]
1. Lycopene <=> gamma-Carotene (R05341, EC 5.5.1.19). Catalysed by lycopene beta-cyclase: 126599719.
2. gamma-Carotene <=> beta-Carotene (R03824, EC 5.5.1.19). Catalysed by lycopene beta-cyclase: 126599719.
3. beta-Carotene => beta-Cryptoxanthin. beta-Carotene + 2 Reduced ferredoxin + H+ + Oxygen <=> beta-Cryptoxanthin + 2 Oxidized ferredoxin + H2O (R07558, EC 1.14.15.24, 1.14.-.-). Catalysed by beta-carotene 3-hydroxylase: LOC126616548, 126626478, LOC126629879; beta-ring hydroxylase: 126593253, 126618448.
4. beta-Cryptoxanthin => Zeaxanthin. beta-Cryptoxanthin + 2 Reduced ferredoxin + H+ + Oxygen <=> Zeaxanthin + 2 Oxidized ferredoxin + H2O (R07559, EC 1.14.15.24, 1.14.-.-). Catalysed by beta-carotene 3-hydroxylase: LOC126616548, 126626478, LOC126629879; beta-ring hydroxylase: 126593253, 126618448.

[Reaction sequence 54]
1. 3-Phospho-D-glycerate <=> 3-Phosphonooxypyruvate. 3-Phospho-D-glycerate + NAD+ <=> 3-Phosphonooxypyruvate + NADH + H+ (R01513, EC 1.1.1.95). Catalysed by D-3-phosphoglycerate dehydrogenase / 2-oxoglutarate reductase: 126583895, 126585925, 126610994, 126621974.
2. 3-Phosphonooxypyruvate <=> O-Phospho-L-serine. O-Phospho-L-serine + 2-Oxoglutarate <=> 3-Phosphonooxypyruvate + L-Glutamate (R04173, EC 2.6.1.52). Catalysed by phosphoserine aminotransferase: 126581989, 126602355.
3. O-Phospho-L-serine <=> L-Serine. O-Phospho-L-serine + H2O <=> L-Serine + Orthophosphate (R00582, EC 3.1.3.3). Catalysed by phosphoserine phosphatase: LOC126627187 (126627187).

[Reaction sequence 55]
1. L-Glutamate <=> 4-Aminobutanoate. L-Glutamate <=> 4-Aminobutanoate + CO2 (R00261, EC 4.1.1.15). Catalysed by glutamate decarboxylase: 126599931, 126606622, 126626324, 126634280, 126634281.
2. 4-Aminobutanoate <=> Succinate semialdehyde. 4-Aminobutanoate + Pyruvate <=> Succinate semialdehyde + L-Alanine (R10178, EC 2.6.1.96). Catalysed by 4-aminobutyrate---pyruvate transaminase: POP2 (126582849), 126611060.
3. Succinate semialdehyde <=> Succinate. Succinate semialdehyde + NAD+ + H2O <=> Succinate + NADH + H+ (R00713, EC 1.2.1.24). Catalysed by succinate-semialdehyde dehydrogenase, mitochondrial: 126586614, 126624306.

[Reaction sequence 56]
1. L-Methionine <=> S-Adenosyl-L-methionine. Reaction R00177 (LOC126582638, LOC126592468, LOC126594093, LOC126596202, LOC126607416, LOC126611319, LOC126618507, LOC126619494), as in step 1 of reaction sequence 11.
2. S-Adenosyl-L-methionine <=> 1-Aminocyclopropane-1-carboxylate. S-Adenosyl-L-methionine <=> 1-Aminocyclopropane-1-carboxylate + 5'-Methylthioadenosine (R00179, EC 4.4.1.14). Catalysed by 1-aminocyclopropane-1-carboxylate synthase: ACS9 (126585771), 126597190, 126597199, 126601364, 126601565, 126601729, 126631622; 1-aminocyclopropane-1-carboxylate synthase 1/2/6: 126598901, 126625011, 126626969, 126629702.
3. 1-Aminocyclopropane-1-carboxylate <=> Ethylene. 1-Aminocyclopropane-1-carboxylate + Ascorbate + Oxygen <=> Ethylene + Cyanide ion + Dehydroascorbate + CO2 + 2 H2O (R07214, EC 1.14.17.4). Catalysed by aminocyclopropanecarboxylate oxidase: EFE (126582405), 126584841, ACO1 (126605074), 126610461, 126623966, 126632120.

[Reaction sequence 57]
1. Dimethylallyl diphosphate + Isopentenyl diphosphate <=> Geranyl diphosphate. Dimethylallyl diphosphate + Isopentenyl diphosphate <=> Diphosphate + Geranyl diphosphate (R01658, EC 2.5.1.1). Catalysed by farnesyl diphosphate synthase: 126585791, 126590148, 126615738, 126623343; geranylgeranyl diphosphate synthase, type II: 126582430, 126602815, LOC126604373 (126604373), LOC126611010 (126611010), GGR (126623599); geranyl diphosphate synthase: 126585612, 126623431, 126623432.

The pathway described above: Metabolic pathways - Malus sylvestris (European crab apple)
KEGG pathway msyl01100
